# O-Antigen repeat unit biosynthesis - Providencia stuartii BE2467
KEGG pathway psta00542
Organism: Providencia stuartii BE2467 (Prokaryotes > Bacteria > Enterobacteria > Providencia)
Projected from a reference pathway through KEGG orthologs, so not all of it need apply to this organism.
Only part of this genome's gene assignments is listed here.
Class: Metabolism > Glycan biosynthesis and metabolism

Genes
- BGK56_14570: undecaprenyl-phosphate alpha-N-acetylglucosaminyl 1-phosphate transferase [K02851; EC 2.7.8.33, 2.7.8.35]
